Inorganic Ion Transport and Metabolism in Chlamydia avium 10DC88
Subsystem of KBase model GCF_000583875.1, a genome-scale metabolic model of Chlamydia avium 10DC88. It holds 4 reactions and 4 genes.
The model file names no subsystems; reactions are grouped by the subsystem or pathway that their identifiers have in BiGG, VMH, KEGG or MetaCyc, so a group may be only a fragment of its pathway.

- H2O [cytosol] + ATP [cytosol] + Cd2+ [cytosol] => ADP [cytosol] + Phosphate [cytosol] + H+ [cytosol] + Cd2+ [extracellular space]. Cadmium-translocating P-type ATPase (EC 3.6.3.3, 3.6.3.46, 3.A.3.-.-), encoded by RT28_RS03255.
- H2O [cytosol] + ATP [cytosol] + Zn2+ [extracellular space] => ADP [cytosol] + Phosphate [cytosol] + Zn2+ [cytosol] + H+ [cytosol]. zinc transport via ABC system (EC 3.A.1.15.-, 7.2.2.s), encoded by RT28_RS00145 and RT28_RS01145 and RT28_RS00140.
- H2O [cytosol] + ATP [cytosol] + fe3 [extracellular space] => ADP [cytosol] + Phosphate [cytosol] + H+ [cytosol] + fe3 [cytosol]. ATP phosphohydrolase (ferric-ion-transporting) (EC 3.6.3.30, 7.2.2.e), no gene assigned.
- H2O [cytosol] + ATP [cytosol] + Hg2+ [cytosol] => ADP [cytosol] + Phosphate [cytosol] + H+ [cytosol] + Hg2+ [extracellular space]. Mercury (Hg+2) ABC transporter, encoded by RT28_RS03255.